AGORA2 Escherichia coli NE037: Ubiquinone and other terpenoid-quinone biosynthesis
Organism: Escherichia coli NE037
28 reactions and 18 genes.

- 2-Octaprenyl-3-methyl-6-methoxy-1,4-benzoquinone + NADPH + O2 => H2O + NADP+ + 2-Octaprenyl-3-methyl-5-hydroxy-6-methoxy-1,4-benzoquinone in the cytosol. oxidoreductase (EC 1.14.13.-), encoded by 1005484.3.1026_16.peg.
- S-Adenosyl-L-methionine + 2-Octaprenyl-3-methyl-5-hydroxy-6-methoxy-1,4-benzoquinone <=> S-Adenosyl-L-homocysteine + Ubiquinone-8 in the cytosol. 3-demethylubiquinone-9 3-o-methyltransferase (EC 2.1.1.64), encoded by 1005484.3.3304_11.peg or 1005484.3.3304_11.peg.
- S-Adenosyl-L-homocysteine + Menaquinol 7 + NADP+ => 2-Demethylmenaquinone 7 + S-Adenosyl-L-methionine + NADPH in the cytosol. S-adenosylmethione,2-demthylmenaquinone methyltransferase (menaquinone 7), no gene assigned.
- 2-Demethylmenaquinone 7 + CO2 + NADH + Diphosphate => 1,4-Dihydroxy-2-naphthoate + all-trans-Heptaprenyl diphosphate + NAD+ in the cytosol. 1,4-dihydroxy-2-naphthoate polyprenyltransferase (EC 2.5.1.74), no gene assigned.
- 1,4-Dihydroxy-2-naphthoate + Phytyl diphosphate <=> CO2 + Demethylphylloquinone + H+ + Diphosphate in the cytosol. 1,4-dihydroxy-2-naphthoate octaprenyltransferase (EC 2.5.1.74), encoded by WP_001308187.1.
- 1,4-Dihydroxy-2-naphthoate + all-trans-Octaprenyl diphosphate => 2-Demethylmenaquinone 8 + CO2 + H+ + Diphosphate in the cytosol. 1,4-dihydroxy-2-naphthoate octaprenyltransferase, encoded by 1005484.3.5159.peg.
- 2-Demethylmenaquinone 8 + S-Adenosyl-L-methionine <=> S-Adenosyl-L-homocysteine + H+ + Menaquinone 8 in the cytosol. S-adenosylmethione:2-demthylmenaquinone methyltransferase (menaquinone 8), encoded by 1005484.3.5051.peg.
- 1,4-Dihydroxy-2-naphthoate + H+ + all-trans-Octaprenyl diphosphate => 2-Demethylmenaquinol 8 + CO2 + Diphosphate in the cytosol. 1,4-dihydroxy-2-naphthoate octaprenyltransferase (EC 2.5.1.74), encoded by WP_001308187.1.
- 2-Demethylmenaquinol 8 + S-Adenosyl-L-methionine => S-Adenosyl-L-homocysteine + H+ + Menaquinol 8 in the cytosol. S-adenosylmethione:2-demthylmenaquinole methyltransferase (menaquinone 8) (EC 2.1.1.163), no gene assigned.
- 2-Octaprenyl-3-methyl-5-hydroxy-6-methoxy-1,4-benzoquinol + S-Adenosyl-L-methionine => S-Adenosyl-L-homocysteine + H+ + Ubiquinol-8 in the cytosol. 3-Dimethylubiquinonol 3-methyltransferase (EC 2.1.1.64), no gene assigned.
- 2-Octaprenyl-6-hydroxyphenol + S-Adenosyl-L-methionine => 2-Octaprenyl-6-methoxyphenol + S-Adenosyl-L-homocysteine + H+ in the cytosol. 2-octaprenyl-6-hydroxyphenol methylase (EC 2.1.1.222, 2.1.1.64), encoded by 1005484.3.3304_11.peg or 1005484.3.3304_11.peg.
- 2-Octaprenyl-6-methoxyphenol + O2 => 2-Octaprenyl-6-methoxy-1,4-benzoquinone + H2O in the cytosol. 2-octaprenyl-6-methoxyphenol hydroxylase (EC 1.14.13.-), encoded by 1005484.3.4022.peg.
- 2-Octaprenyl-6-methoxyphenol + 2 ATP + 3 H2O + NAD+ => 2-Octaprenyl-6-methoxy-1,4-benzoquinol + 2 ADP + 3 H+ + NADH + 2 phosphate in the cytosol. 2-octaprenyl-6-methoxyphenol hydroxylase (anaerobic) (EC 1.14.13.-), no gene assigned.
- 2-Octaprenyl-6-methoxy-1,4-benzoquinol + S-Adenosyl-L-methionine => 2-Octaprenyl-3-methyl-6-methoxy- 1,4-benzoquinol + S-Adenosyl-L-homocysteine + H+ in the cytosol. 2-Octaprenyl-6-methoxy-benzoquinol methylase (EC 2.1.1.201), no gene assigned.
- 2-Octaprenyl-3-methyl-6-methoxy- 1,4-benzoquinol + 2 ATP + 3 H2O + NAD+ => 2-Octaprenyl-3-methyl-5-hydroxy-6-methoxy-1,4-benzoquinol + 2 ADP + 3 H+ + NADH + 2 phosphate in the cytosol. 2-Octaprenyl-3-methyl-6-methoxy-1,4-benzoquinol hydroxylase (anaerobic) (EC 1.14.13.-), no gene assigned.
- chorismate => 4-hydroxybenzoate + Pyruvate in the cytosol. Chorismate pyruvate lyase (EC 4.1.3.40), encoded by 1005484.3.5271_1.peg.
- 4-hydroxybenzoate + all-trans-Octaprenyl diphosphate => 3-Octaprenyl-4-hydroxybenzoate + Diphosphate in the cytosol. Hydroxybenzoate octaprenyltransferase (EC 2.5.1.39), encoded by 1005484.3.5272_4.peg.
- 3-Octaprenyl-4-hydroxybenzoate + H+ => 2-Octaprenylphenol + CO2 in the cytosol. Octaprenyl-hydroxybenzoate decarboxylase (EC 4.1.1.-), encoded by 1005484.3.5059_6.peg.
- 2-Octaprenylphenol + 2 ATP + 3 H2O + NAD+ => 2-Octaprenyl-6-hydroxyphenol + 2 ADP + 3 H+ + NADH + 2 phosphate in the cytosol. 2-Octaprenylphenol hydroxylase (anaerobic), no gene assigned.
- 2-Oxoglutarate + H+ + Isochorismate <=> 2-Succinyl-6-hydroxy-2,4-cyclohexadiene-1-carboxylate + CO2 + Pyruvate in the cytosol. 2 succinyl 6 hydroxy 2 4 cyclohexadiene 1 carboxylate synthase (EC 4.2.99.20, 2.2.1.9), no gene assigned.
- 2-Succinyl-6-hydroxy-2,4-cyclohexadiene-1-carboxylate => H2O + o-Succinylbenzoate in the cytosol. O-succinylbenzoate-CoA synthase (EC 4.2.1.-), encoded by 1005484.3.3338.peg.
- ATP + CoA + o-Succinylbenzoate => AMP + Diphosphate + O-Succinylbenzoyl-CoA in the cytosol. o-succinylbenzoate-CoA ligase (EC 6.2.1.26), encoded by 1005484.3.3337.peg.
- H+ + O-Succinylbenzoyl-CoA => 1,4-Dihydroxy-2-naphthoyl-CoA + H2O in the cytosol. 1,4-dihydroxy-2-naphthoyl-CoA synthase, encoded by BE98_RS18475.
- 1,4-Dihydroxy-2-naphthoyl-CoA + H2O => CoA + 1,4-Dihydroxy-2-naphthoate + H+ in the cytosol. 1,4-dihydroxy-2-naphthoyl-CoA hydrolase, encoded by 1005484.3.2596.peg.
- O-Succinylbenzoyl-CoA => CoA + 1,4-Dihydroxy-2-naphthoate in the cytosol. naphthoate synthase (EC 4.1.3.36), encoded by 1005484.3.3339.peg.
- chorismate <=> Isochorismate in the cytosol. isochorismate synthase (EC 5.4.99.6), encoded by 1005484.3.950.peg or 1005484.3.3342.peg.
- 2-Oxoglutarate + H+ + Isochorismate => 2-Succinyl-5-enolpyruvyl-6-hydroxy-3-cyclohexene-1-carboxylate + CO2 in the cytosol. 2-succinyl-5-enolpyruvyl-6-hydroxy-3-cyclohexene-1-carboxylic-acid synthase (EC 2.2.1.9), encoded by 1005484.3.3341.peg.
- 2-Succinyl-5-enolpyruvyl-6-hydroxy-3-cyclohexene-1-carboxylate => 2-Succinyl-6-hydroxy-2,4-cyclohexadiene-1-carboxylate + Pyruvate in the cytosol. 2-succinyl-6-hydroxy-2,4-cyclohexadiene-1-carboxylate synthase (EC 4.2.99.20), encoded by 1005484.3.3340.peg.

Genes: 1005484.3.1026_16.peg, 1005484.3.4022.peg, 1005484.3.5051.peg, 1005484.3.5271_1.peg, WP_001308187.1, 1005484.3.5159.peg, BE98_RS18475, 1005484.3.3304_11.peg, 1005484.3.5272_4.peg, 1005484.3.950.peg, 1005484.3.3342.peg, 1005484.3.2596.peg, 1005484.3.3339.peg, 1005484.3.5059_6.peg, 1005484.3.3341.peg, 1005484.3.3340.peg, 1005484.3.3337.peg, 1005484.3.3338.peg